Viral life cycle - HIV-1 - Cedecea neteri M006
KEGG pathway cem03250
Organism: Cedecea neteri M006 (Prokaryotes > Bacteria > Enterobacteria > Cedecea)
Genes are placed on KEGG's reference pathway by orthology. The organism may not use every step.
Class: Genetic Information Processing > Information processing in viruses

Genes:
* LH23_03635: peptidylprolyl isomerase [K03767; EC 5.2.1.8]
